Beta-alanine metabolism in Bacillus cereus m1550
Subsystem of AGORA2 Bacillus cereus m1550, a genome-scale metabolic model of Bacillus cereus m1550, version 2.01. It holds 9 reactions and 22 genes.

1. 3-Hydroxyisobutyryl-Coenzyme A Hydrolase, EC 3.1.2.4
   3-hydroxypropanoyl-CoA(4-) + H2O → 3-hydroxypropionate + CoA + H+  (cytosol)
   Genes: BCERE0011_RS11090 or WP_000139776.1
   MetaNetX MNXR160

2. Aminobutyraldehyde Dehydrogenase, EC 1.2.1.-, 1.2.1.19, 1.2.1.3
   4-Aminobutanal + H2O + NAD+ → 4-Aminobutanoate + 2 H+ + NADH  (cytosol)
   Genes: (WP_000028369.1 or WP_000716460.1 or BCERE0011_RS06000 or BCERE0011_RS16395) or (BCERE0011_RS18660 or BCERE0011_RS11905 or WP_000414846.1 or WP_000591709.1)
   Rhea 19108; KEGG R02549; MetaNetX MNXR95191

3. 4-Aminobutyraldehyde:nad[c]+ oxidoreductase, EC 1.2.1.3
   4-Aminobutanal + H2O + NADP+ ⇌ 4-Aminobutanoate + 2 H+ + NADPH  (cytosol)
   Genes: WP_000716460.1 or BCERE0011_RS06000 or BCERE0011_RS16395 or WP_000028369.1
   MetaNetX MNXR14923

4. Aspartate 1-Decarboxylase, EC 4.1.1.11, 4.1.1.15
   L-aspartate + H+ → beta-alanine + CO2  (cytosol)
   Genes: 526969.3.1258.peg
   Rhea 19500; KEGG R00489; MetaNetX MNXR96077

5. B-alanine-pyruvate aminotransferase, EC 2.6.1.18
   beta-alanine + Pyruvate ⇌ L-alanine + 3-oxopropanoate  (cytosol)
   Genes: WP_000312922.1 or WP_000643832.1
   MetaNetX MNXR738

6. N-(D-1-carboxyethyl)-beta-alanine:NAD+ oxidoreductase(beta-alanine-forming)
   beta-Alanopine + H2O + NAD+ ⇌ beta-alanine + H+ + NADH + Pyruvate  (cytosol)
   Genes: BCERE0011_RS03010 or BCERE0011_RS10640 or WP_000637205.1

7. N-Acetyl-beta-alanine amidohydrolase
   H2O + N-Acetyl-beta-alanine ⇌ Acetate + beta-alanine  (cytosol)
   Genes: BCERE0011_RS19320 or WP_006928115.1

8. beta-Alanyl-CoA cmmonia-lyase
   beta-Alanyl-CoA ⇌ H+ + Ammonium + acryloyl-CoA(4-)  (cytosol)
   Genes: WP_000041282.1 or BCERE0011_RS16420 or BCERE0011_RS22240 or WP_000813969.1

9. Beta-Aminopropion Aldehyde:NAD+ Oxidoreductase
   beta-Aminopropion aldehyde + H2O + NAD+ → beta-alanine + 2 H+ + NADH  (cytosol)
   Genes: WP_000716460.1 or BCERE0011_RS06000 or BCERE0011_RS16395 or WP_000028369.1
   MetaNetX MNXR95891